Reactions with no subsystem in Firmicutes bacterium CAG:124 (part 1 of 2)
Subsystem of 1263002.0 (lanl/friendlyNets), a genome-scale metabolic model of Firmicutes bacterium CAG:124. It holds 177 reactions and 161 genes.

1. FACOAL160(ISO) (rxn05250_c0), EC 6.2.1.3
   fa6 + ATP + CoA -> AMP + fa6coa + PPi  (cytosol)
   Genes: CCY40299.1 or CCY40298.1 or CCY40266.1 or CCY43799.1 or CCY39891.1

2. (S,S)-Butane-2,3-diol:NAD+ oxidoreductase (rxn02632_c0)
   NAD + (S,S)-2,3-Butanediol <-> NADH + (S)-Acetoin + H+  (cytosol)
   Genes: CCY43113.1

3. DNA replication (rxn13783_c0)
   -> DNA replication  (cytosol)
   Genes: CCY40840.1 or CCY39710.1 or CCY42912.1 or (CCY42474.1 and CCY39898.1 and (CCY39848.1 or CCY42104.1) and CCY41498.1 and CCY42594.1 and CCY42136.1 and CCY39798.1 and CCY40496.1 and CCY39797.1 and CCY42134.1 and CCY39803.1 and CCY43663.1 and (CCY39683.1 or CCY40379.1))

4. biomass (bio1)
   0.00719528 Siroheme + 0.00719528 Mn2+ + 0.00309563 glycerol teichoic acid (n=45), linked, unsubstituted + 0.0251172 Phosphatidylglycerol dioctadecanoyl + 0.00719528 Sulfate + 0.00309563 Stearoyllipoteichoic acid (n=24), linked, glucose substituted + 0.0251172 phosphatidylethanolamine dioctadecanoyl + 0.00719528 Heme + 0.0251172 Stearoylcardiolipin (B. subtilis) + 0.00719528 ACP + 0.00309563 glycerol teichoic acid (n=45), linked, D-ala substituted + 0.00309563 tcam + 0.00719528 Ca2+ + 0.00719528 GSH + 0.00309563 Stearoyllipoteichoic acid (n=24), linked, D-alanine substituted + 0.00719528 Cl- + 0.00309563 glycerol teichoic acid (n=45), linked, glucose substituted + 0.00719528 2-Demethylmenaquinone 8 + 0.0116907 dGTP + 0.00719528 S-Adenosyl-L-methionine + 0.409331 Glycine + 0.176189 L-Phenylalanine + RNA transcription + Protein biosynthesis + 0.161028 L-Proline + 0.00719528 Calomide + 0.00719528 Tetrahydrofolate + 0.00719528 FAD + 0.0544956 L-Tryptophan + 0.0151845 TTP + 0.0424026 GTP + 0.11104 L-Tyrosine + 0.186842 L-Threonine + 0.00309563 Stearoyllipoteichoic acid (n=24), linked, unsubstituted + 0.267561 L-Alanine + 0.0261242 CTP + 0.261005 L-Glutamine + 41.2914 ATP + 0.00719528 NADP + 0.056954 L-Cysteine + 0.00719528 Fe2+ + 0.00719528 BIOT + 0.193398 L-Arginine + 0.00719528 Putrescine + 0.34746 L-Leucine + 0.00719528 UDP-N-acetylglucosamine + 0.00719528 CoA + 0.00719528 Spermidine + 0.00309563 Stearoyllipoteichoic acid (n=24), linked, N-acetyl-D-glucosamine + 0.148326 L-Aspartate + 0.00719528 TPP + 0.00719528 Mg + 0.00309563 Bactoprenyl diphosphate + 0.00719528 NAD + DNA replication + 0.261005 L-Glutamate + 0.00309563 Peptidoglycan polymer (n subunits) + 0.0151845 dATP + 0.00719528 FMN + 0.00719528 K+ + 0.216753 L-Serine + 0.00719528 Zn2+ + 0.00719528 Menaquinone 8 + 0.307716 L-Valine + 0.148326 L-Asparagine + 41.257 H+ + 0.0819482 L-Histidine + 0.113498 L-Methionine + 0.0116907 dCTP + 0.00719528 Riboflavin + 0.270429 L-Isoleucine + 0.0282247 UTP + 0.00719528 5-Methyltetrahydrofolate + 0.00719528 fe3 + 0.323695 L-Lysine + 0.00719528 10-Formyltetrahydrofolate + 0.00719528 Ubiquinone-8 + 0.00719528 Co2+ + 0.00719528 Cu2+ + 0.00719528 Pyridoxal phosphate -> 0.00719528 Cobinamide + 0.00719528 apo-ACP + Biomass + 41.2498 Phosphate + 0.00719528 Dimethylbenzimidazole + 41.257 ADP + 0.0123825 Peptidoglycan polymer (n-1 subunits) + 45.354 H2O + 0.184897 PPi  (cytosol)

5. Peptidoglycan subunit synthesis (rxn10199_c0)
   Peptidoglycan polymer (n-1 subunits) + Undecaprenyl-diphospho-N-acetylmuramoyl--N-acetylglucosamine-L-ala-D-glu-meso-2-6-diaminopimeloyl-D-ala-D-ala <-> Bactoprenyl diphosphate + Peptidoglycan polymer (n subunits)  (cytosol)
   Genes: CCY39742.1

6. Teichoic acid (glucose substituted) export (rxn10195_c0), EC 3.6.3.40
   Prenol-45n teichoic acid-glucose substituted + Peptidoglycan polymer (n-1 subunits) -> H+ + Undecaprenylphosphate + glycerol teichoic acid (n=45), linked, glucose substituted  (cytosol)

7. Teichoic acid (unsubstituted) export (rxn10194_c0), EC 3.6.3.40
   Prenol-45n teichoic acid + Peptidoglycan polymer (n-1 subunits) -> H+ + Undecaprenylphosphate + glycerol teichoic acid (n=45), linked, unsubstituted  (cytosol)

8. Teichoic acid (D-alanine substituted) export (rxn10196_c0), EC 3.6.3.40
   Prenol-45n teichoic acid-alanine substituted + Peptidoglycan polymer (n-1 subunits) -> H+ + Undecaprenylphosphate + glycerol teichoic acid (n=45), linked, D-ala substituted  (cytosol)

9. aminopeptidase (rxn12637_c0), EC 3.4.13.18
   gly-asp-L + H2O <-> Glycine + L-Aspartate  (cytosol)
   Genes: CCY39639.1 or CCY39950.1 or CCY41165.1

10. Gly-Phe aminopeptidase (rxn12846_c0), EC 3.4.11.2
   Gly-Phe + H2O <-> L-Phenylalanine + Glycine  (cytosol)
   Genes: CCY39639.1 or CCY39950.1 or CCY41165.1

11. aminopeptidase (rxn12641_c0), EC 3.4.13.18
   H2O + L-alanylglycine <-> L-Alanine + Glycine  (cytosol)
   Genes: CCY39639.1 or CCY39950.1 or CCY41165.1

12. Gly-Try aminopeptidase (rxn12847_c0), EC 3.4.11.2
   Gly-Tyr + H2O <-> L-Tyrosine + Glycine  (cytosol)
   Genes: CCY39639.1 or CCY39950.1 or CCY41165.1

13. aminopeptidase (rxn12646_c0), EC 3.4.13.18
   Gly-Gln + H2O <-> Glycine + L-Glutamine  (cytosol)
   Genes: CCY39639.1 or CCY39950.1 or CCY41165.1

14. Gly-Cys aminopeptidase (rxn12844_c0), EC 3.4.11.2
   Gly-Cys + H2O <-> Glycine + L-Cysteine  (cytosol)
   Genes: CCY39639.1 or CCY39950.1 or CCY41165.1

15. methionyl aminopeptidase (rxn12634_c0)
   gly-glu-L + H2O <-> L-Glutamate + Glycine  (cytosol)
   Genes: CCY39639.1 or CCY39950.1 or CCY41165.1

16. 10-Formyltetrahydrofolate:L-glutamate ligase (ADP-forming) (rxn01210_c0), EC 6.3.2.12, 6.3.2.17
   10-Formyltetrahydrofolate + ATP + L-Glutamate -> 10-Formyl-THF-L-glutamate + ADP + Phosphate + H+  (cytosol)
   Genes: CCY40041.1 and CCY40041.1

17. methionyl aminopeptidase (rxn12640_c0)
   H2O + ala-L-glu-L <-> L-Glutamate + L-Alanine  (cytosol)
   Genes: CCY39639.1 or CCY39950.1 or CCY41165.1

18. methionyl aminopeptidase (rxn12644_c0)
   H2O + ala-L-Thr-L <-> L-Threonine + L-Alanine  (cytosol)
   Genes: CCY39639.1 or CCY39950.1 or CCY41165.1

19. aminopeptidase (rxn12639_c0), EC 3.4.13.18
   Ala-Gln + H2O <-> L-Alanine + L-Glutamine  (cytosol)
   Genes: CCY39639.1 or CCY39950.1 or CCY41165.1

20. aminopeptidase (rxn12633_c0), EC 3.4.13.18
   H2O + ala-L-asp-L <-> L-Alanine + L-Aspartate  (cytosol)
   Genes: CCY39639.1 or CCY39950.1 or CCY41165.1

21. aminopeptidase (rxn12642_c0), EC 3.4.13.18
   Ala-His + H2O <-> L-Alanine + L-Histidine  (cytosol)
   Genes: CCY39639.1 or CCY39950.1 or CCY41165.1

22. methionyl aminopeptidase (rxn12636_c0)
   met-L-ala-L + H2O + H+ <-> L-Alanine + L-Methionine  (cytosol)
   Genes: CCY39639.1 or CCY39950.1 or CCY41165.1

23. aminopeptidase (rxn12635_c0), EC 3.4.13.18
   H2O + Gly-Met <-> Glycine + L-Methionine  (cytosol)
   Genes: CCY39639.1 or CCY39950.1 or CCY41165.1

24. Gly-Leu aminopeptidase (rxn12845_c0), EC 3.4.11.2
   Gly-Leu + H2O <-> Glycine + L-Leucine  (cytosol)
   Genes: CCY39639.1 or CCY39950.1 or CCY41165.1

25. methionyl aminopeptidase (rxn12645_c0)
   H2O + gly-asn-L <-> Glycine + L-Asparagine  (cytosol)
   Genes: CCY39639.1 or CCY39950.1 or CCY41165.1

26. Lysophospholipase L1 (2-acylglycerophosphoethanolamine, n-C16:1) (periplasm) (rxn08807_c0), EC 3.1.1.5
   1-Acyl-sn-glycero-3-phosphoethanolamine hexadec-9-enoyl + H2O <-> Glycerophosphoethanolamine + hexadecenoate + H+  (cytosol)
   Genes: CCY43639.1

27. Lysophospholipase L2 (2-acylglycerophosphoethanolamine, n-C12:0) (rxn08838_c0), EC 3.1.1.5
   2-Acyl-sn-glycero-3-phosphoethanolamine dodecanoyl + H2O <-> H+ + Glycerophosphoethanolamine + ddca  (cytosol)
   Genes: CCY43639.1

28. Lysophospholipase L1 (2-acylglycerophosphoethanolamine, n-C18:1) (periplasm) (rxn08809_c0), EC 3.1.1.5
   L-2-Lysophosphatidylethanolamine + H2O <-> H+ + Glycerophosphoethanolamine + octadecenoate  (cytosol)
   Genes: CCY43639.1

29. Lysophospholipase L2 (2-acylglycerophosphoethanolamine, n-C16:0) (rxn08841_c0), EC 3.1.1.5
   2-Acyl-sn-glycero-3-phosphoethanolamine (n-C16:0) + H2O <-> Palmitate + H+ + Glycerophosphoethanolamine  (cytosol)
   Genes: CCY43639.1

30. Lysophospholipase L1 (2-acylglycerophosphotidate, n-C16:0) (periplasm) (rxn08799_c0), EC 3.1.1.5
   1-hexadecanoyl-sn-glycerol 3-phosphate + H2O <-> 2 H+ + Glycerol-3-phosphate + Palmitate  (cytosol)
   Genes: CCY43639.1

31. isopentadecanoyl-CDPdiacylglycerol:sn-glycerol-3-phosphate 3-phosphatidyltransferase (rxn10262_c0), EC 2.7.8.5
   Glycerol-3-phosphate + CDP-1,2-diisopentadecanoylglycerol <-> Diisopentadecanoylphosphatidylglycerophosphate + CMP  (cytosol)
   Genes: CCY41488.1

32. Lysophospholipase L2 (2-acylglycerophosphotidate, n-C12:0) (rxn08817_c0), EC 3.1.1.5
   2-dodecanoyl-sn-glycerol 3-phosphate + H2O <-> ddca + 2 H+ + Glycerol-3-phosphate  (cytosol)
   Genes: CCY43639.1

33. Lysophospholipase L1 (2-acylglycerophosphotidate, n-C12:0) (periplasm) (rxn08796_c0), EC 3.1.1.5
   1-dodecanoyl-sn-glycerol 3-phosphate + H2O <-> H+ + Glycerol-3-phosphate + ddca  (cytosol)
   Genes: CCY43639.1

34. Lysophospholipase L2 (2-acylglycerophosphotidate, n-C18:1) (rxn08823_c0), EC 3.1.1.5
   2-octadec-11-enoyl-sn-glycerol 3-phosphate + H2O <-> octadecenoate + 2 H+ + Glycerol-3-phosphate  (cytosol)
   Genes: CCY43639.1

35. Lysophospholipase L1 (2-acylglycerophosphotidate, n-C18:1) (periplasm) (rxn08802_c0), EC 3.1.1.5
   1-octadec-11-enoyl-sn-glycerol 3-phosphate + H2O <-> 2 H+ + Glycerol-3-phosphate + octadecenoate  (cytosol)
   Genes: CCY43639.1

36. anteisopentadecanoyl-CDPdiacylglycerol:sn-glycerol-3-phosphate 3-phosphatidyltransferase (rxn10263_c0), EC 2.7.8.5
   CDP-1,2-dianteisopentadecanoylglycerol + Glycerol-3-phosphate <-> Dianteisopentadecanoylphosphatidylglycerophosphate + CMP  (cytosol)
   Genes: CCY41488.1

37. Phosphatidylglycerol synthase (n-C16:0) (rxn09111_c0), EC 2.7.8.5
   CDP-1,2-dihexadecanoylglycerol + Glycerol-3-phosphate <-> Phosphatidylglycerophosphate dihexadecanoyl + CMP  (cytosol)
   Genes: CCY41488.1

38. Phosphatidylglycerol synthase (n-C18:1) (rxn09114_c0), EC 2.7.8.5
   CDP-1,2-dioctadec-11-enoylglycerol + Glycerol-3-phosphate <-> Phosphatidylglycerophosphate dioctadec-11-enoyl + CMP  (cytosol)
   Genes: CCY41488.1

39. Lysophospholipase L2 (2-acylglycerophosphotidate, n-C18:0) (rxn08822_c0), EC 3.1.1.5
   2-octadecanoyl-sn-glycerol 3-phosphate + H2O <-> ocdca + 2 H+ + Glycerol-3-phosphate  (cytosol)
   Genes: CCY43639.1

40. Lysophospholipase L1 (2-acylglycerophosphotidate, n-C18:0) (periplasm) (rxn08801_c0), EC 3.1.1.5
   1-octadecanoyl-sn-glycerol 3-phosphate + H2O <-> H+ + Glycerol-3-phosphate + ocdca  (cytosol)
   Genes: CCY43639.1

41. isohexadecanoyl-CDPdiacylglycerol:sn-glycerol-3-phosphate 3-phosphatidyltransferase (rxn10264_c0), EC 2.7.8.5
   Glycerol-3-phosphate + CDP-1,2-diisohexadecanoylglycerol <-> Diisohexadecanoylphosphatidylglycerophosphate + CMP  (cytosol)
   Genes: CCY41488.1

42. Lysophospholipase L2 (2-acylglycerophosphotidate, n-C16:1) (rxn08821_c0), EC 3.1.1.5
   2-hexadec-9-enoyl-sn-glycerol 3-phosphate + H2O <-> 2 H+ + Glycerol-3-phosphate + hexadecenoate  (cytosol)
   Genes: CCY43639.1

43. Phosphatidylglycerol synthase (n-C18:0) (rxn09113_c0), EC 2.7.8.5
   Glycerol-3-phosphate + CDP-1,2-dioctadecanoylglycerol <-> Phosphatidylglycerophosphate dioctadecanoyl + CMP  (cytosol)
   Genes: CCY41488.1

44. phosphatidylglycerol phosphate phosphatase (n-C18:0) (rxn09106_c0), EC 3.1.3.27
   H2O + Phosphatidylglycerophosphate dioctadecanoyl -> Phosphate + H+ + Phosphatidylglycerol dioctadecanoyl  (cytosol)

45. stearoyl-cardiolipin synthase (rxn10336_c0)
   2 Phosphatidylglycerol dioctadecanoyl -> Glycerol + Stearoylcardiolipin (B. subtilis)  (cytosol)

46. Lysophospholipase L2 (2-acylglycerophosphotidate, n-C16:0) (rxn08820_c0), EC 3.1.1.5
   2-hexadecanoyl-sn-glycerol 3-phosphate + H2O <-> 2 H+ + Glycerol-3-phosphate + Palmitate  (cytosol)
   Genes: CCY43639.1

47. Phosphatidylglycerol synthase (n-C14:1) (rxn09110_c0), EC 2.7.8.5
   Glycerol-3-phosphate + CDP-1,2-ditetradec-7-enoylglycerol <-> Phosphatidylglycerophosphate ditetradec-7-enoyl + CMP  (cytosol)
   Genes: CCY41488.1

48. Lysophospholipase L2 (2-acylglycerophosphotidate, n-C14:0) (rxn08818_c0), EC 3.1.1.5
   2-tetradecanoyl-sn-glycerol 3-phosphate + H2O <-> 2 H+ + Glycerol-3-phosphate + Myristic acid  (cytosol)
   Genes: CCY43639.1

49. Glycerophosphodiester phosphodiesterase (Glycerophosphoserine) (rxn08668_c0), EC 3.1.4.46
   Glycerophosphoserine + H2O <-> L-Serine + H+ + Glycerol-3-phosphate  (cytosol)
   Genes: CCY42161.1 or CCY42040.1

50. Phosphatidylserine syntase (n-C18:0) (rxn09210_c0), EC 2.7.8.8
   L-Serine + CDP-1,2-dioctadecanoylglycerol -> CMP + 2 H+ + phosphatidylserine dioctadecanoyl  (cytosol)

51. Phosphatidylserine decarboxylase (n-C18:0) (rxn09202_c0), EC 4.1.1.65
   phosphatidylserine dioctadecanoyl + 2 H+ -> CO2 + phosphatidylethanolamine dioctadecanoyl  (cytosol)

52. anteisoheptadecanoyl-CDPdiacylglycerol:sn-glycerol-3-phosphate 3-phosphatidyltransferase (rxn10260_c0), EC 2.7.8.5
   Glycerol-3-phosphate + CDP-1,2-dianteisoheptadecanoylglycerol <-> Dianteisoheptadecanoylphosphatidylglycerophosphate + CMP  (cytosol)
   Genes: CCY41488.1

53. Phosphatidylglycerol synthase (n-C14:0) (rxn09109_c0), EC 2.7.8.5
   CDP-1,2-ditetradecanoylglycerol + Glycerol-3-phosphate <-> Phosphatidylglycerophosphate ditetradecanoyl + CMP  (cytosol)
   Genes: CCY41488.1

54. isoheptadecanoyl-CDPdiacylglycerol:sn-glycerol-3-phosphate 3-phosphatidyltransferase (rxn10259_c0), EC 2.7.8.5
   CDP-1,2-diisoheptadecanoylglycerol + Glycerol-3-phosphate <-> Diisoheptadecanoylphosphatidylglycerophosphate + CMP  (cytosol)
   Genes: CCY41488.1

55. Lysophospholipase L1 (2-acylglycerophosphotidate, n-C16:1) (periplasm) (rxn08800_c0), EC 3.1.1.5
   1-hexadec-9-enoyl-sn-glycerol 3-phosphate + H2O <-> 2 H+ + Glycerol-3-phosphate + hexadecenoate  (cytosol)
   Genes: CCY43639.1

56. isotetradecanoyl-CDPdiacylglycerol:sn-glycerol-3-phosphate 3-phosphatidyltransferase (rxn10261_c0), EC 2.7.8.5
   Glycerol-3-phosphate + CDP-1,2-diisotetradecanoylglycerol <-> Diisotetradecanoylphosphatidylglycerophosphate + CMP  (cytosol)
   Genes: CCY41488.1

57. Lysophospholipase L1 (2-acylglycerophosphotidate, n-C14:0) (periplasm) (rxn08797_c0), EC 3.1.1.5
   1-tetradecanoyl-sn-glycerol 3-phosphate + H2O <-> H+ + Glycerol-3-phosphate + Myristic acid  (cytosol)
   Genes: CCY43639.1

58. Phosphatidylglycerol synthase (n-C12:0) (rxn09108_c0), EC 2.7.8.5
   Glycerol-3-phosphate + CDP-1,2-didodecanoylglycerol <-> Phosphatidylglycerophosphate didodecanoyl + CMP  (cytosol)
   Genes: CCY41488.1

59. Phosphatidylglycerol synthase (n-C16:1) (rxn09112_c0), EC 2.7.8.5
   Glycerol-3-phosphate + CDP-1,2-dihexadec-9-enoylglycerol <-> Phosphatidylglycerophosphate dihexadec-9-enoyl + CMP  (cytosol)
   Genes: CCY41488.1

60. Lysophospholipase L2 (2-acylglycerophosphoethanolamine, n-C14:0) (rxn08839_c0), EC 3.1.1.5
   2-Acyl-sn-glycero-3-phosphoethanolamine tetradecanoyl + H2O <-> Myristic acid + H+ + Glycerophosphoethanolamine  (cytosol)
   Genes: CCY43639.1

61. Lysophospholipase L2 (2-acylglycerophosphoethanolamine, n-C18:1) (rxn08844_c0), EC 3.1.1.5
   2-Acyl-sn-glycero-3-phosphoethanolamine octadec-11-enoyl + H2O <-> H+ + Glycerophosphoethanolamine + octadecenoate  (cytosol)
   Genes: CCY43639.1

62. Lysophospholipase L2 (2-acylglycerophosphoethanolamine, n-C18:0) (rxn08843_c0), EC 3.1.1.5
   2-Acyl-sn-glycero-3-phosphoethanolamine (n-C18:0) + H2O <-> H+ + Glycerophosphoethanolamine + ocdca  (cytosol)
   Genes: CCY43639.1

63. Lysophospholipase L1 (2-acylglycerophosphoethanolamine, n-C14:0) (periplasm) (rxn08804_c0), EC 3.1.1.5
   1-Acyl-sn-glycero-3-phosphoethanolamine tetradecanoyl + H2O <-> H+ + Glycerophosphoethanolamine + Myristic acid  (cytosol)
   Genes: CCY43639.1

64. Lysophospholipase L1 (2-acylglycerophosphoethanolamine, n-C12:0) (periplasm) (rxn08803_c0), EC 3.1.1.5
   1-Acyl-sn-glycero-3-phosphoethanolamine dodecanoyl + H2O <-> H+ + Glycerophosphoethanolamine + ddca  (cytosol)
   Genes: CCY43639.1

65. Lysophospholipase L1 (2-acylglycerophosphoethanolamine, n-C16:0) (periplasm) (rxn08806_c0), EC 3.1.1.5
   1-Acyl-sn-glycero-3-phosphoethanolamine hexadecanoyl + H2O <-> H+ + Palmitate + Glycerophosphoethanolamine  (cytosol)
   Genes: CCY43639.1

66. Lysophospholipase L1 (2-acylglycerophosphoglycerol, n-C16:0) (periplasm) (rxn08813_c0), EC 3.1.1.5
   1-Acyl-sn-glycero-3-phosphoglycerol hexadecanoyl + H2O <-> H+ + Palmitate + Glycerophosphoglycerol  (cytosol)
   Genes: CCY43639.1

67. Lysophospholipase L2 (2-acylglycerophosphoglycerol, n-C16:0) (rxn08848_c0), EC 3.1.1.5
   2-Acyl-sn-glycero-3-phosphoglycerol hexadecanoyl + H2O <-> H+ + Palmitate + Glycerophosphoglycerol  (cytosol)
   Genes: CCY43639.1

68. Glycerophosphodiester phosphodiesterase (Glycerophosphoglycerol) (rxn08669_c0), EC 3.1.4.46
   Glycerophosphoglycerol + H2O -> Glycerol + H+ + Glycerol-3-phosphate  (cytosol)
   Genes: CCY42161.1 or CCY42040.1

69. Lysophospholipase L1 (2-acylglycerophosphoglycerol, n-C16:1) (periplasm) (rxn08814_c0), EC 3.1.1.5
   1-Acyl-sn-glycero-3-phosphoglycerol hexadec-9-enoyl + H2O <-> H+ + Glycerophosphoglycerol + hexadecenoate  (cytosol)
   Genes: CCY43639.1

70. Lysophospholipase L2 (2-acylglycerophosphoglycerol, n-C12:0) (rxn08845_c0), EC 3.1.1.5
   2-Acyl-sn-glycero-3-phosphoglycerol dodecanoyl + H2O <-> H+ + ddca + Glycerophosphoglycerol  (cytosol)
   Genes: CCY43639.1

71. Lysophospholipase L1 (2-acylglycerophosphoglycerol, n-C12:0) (periplasm) (rxn08810_c0), EC 3.1.1.5
   1-Acyl-sn-glycero-3-phosphoglycerol dodecanoyl + H2O <-> H+ + ddca + Glycerophosphoglycerol  (cytosol)
   Genes: CCY43639.1

72. Lysophospholipase L1 (2-acylglycerophosphoglycerol, n-C18:0) (periplasm) (rxn08815_c0), EC 3.1.1.5
   1-Acyl-sn-glycero-3-phosphoglycerol octadecanoyl + H2O <-> H+ + ocdca + Glycerophosphoglycerol  (cytosol)
   Genes: CCY43639.1

73. Lysophospholipase L2 (2-acylglycerophosphoglycerol, n-C18:0) (rxn08850_c0), EC 3.1.1.5
   2-Acyl-sn-glycero-3-phosphoglycerol octadecanoyl + H2O <-> H+ + ocdca + Glycerophosphoglycerol  (cytosol)
   Genes: CCY43639.1

74. Lysophospholipase L1 (2-acylglycerophosphoglycerol, n-C14:1) (periplasm) (rxn08812_c0), EC 3.1.1.5
   1-Acyl-sn-glycero-3-phosphoglycerol tetradec-7-enoyl + H2O <-> H+ + Glycerophosphoglycerol + tetradecenoate  (cytosol)
   Genes: CCY43639.1

75. Lysophospholipase L2 (2-acylglycerophosphoglycerol, n-C14:0) (rxn08846_c0), EC 3.1.1.5
   2-Acyl-sn-glycero-3-phosphoglycerol tetradecanoyl + H2O <-> H+ + Glycerophosphoglycerol + Myristic acid  (cytosol)
   Genes: CCY43639.1

76. Lysophospholipase L2 (2-acylglycerophosphoglycerol, n-C18:1) (rxn08851_c0), EC 3.1.1.5
   2-Acyl-sn-glycero-3-phosphoglycerol octadec-11-enoyl + H2O <-> H+ + Glycerophosphoglycerol + octadecenoate  (cytosol)
   Genes: CCY43639.1

77. Lysophospholipase L1 (2-acylglycerophosphoglycerol, n-C14:0) (periplasm) (rxn08811_c0), EC 3.1.1.5
   1-Acyl-sn-glycero-3-phosphoglycerol tetradecanoyl + H2O <-> H+ + Glycerophosphoglycerol + Myristic acid  (cytosol)
   Genes: CCY43639.1

78. Lysophospholipase L1 (2-acylglycerophosphoglycerol, n-C18:1) (periplasm) (rxn08816_c0), EC 3.1.1.5
   1-Acyl-sn-glycero-3-phosphoglycerol octadec-11-enoyl + H2O <-> H+ + Glycerophosphoglycerol + octadecenoate  (cytosol)
   Genes: CCY43639.1

79. Lysophospholipase L2 (2-acylglycerophosphoglycerol, n-C16:1) (rxn08849_c0), EC 3.1.1.5
   2-Acyl-sn-glycero-3-phosphoglycerol hexadec-9-enoyl + H2O <-> H+ + Glycerophosphoglycerol + hexadecenoate  (cytosol)
   Genes: CCY43639.1

80. fatty-acid--CoA ligase (hexadecenoate), peroxisomal (rxn09450_c0)
   ATP + CoA + hexadecenoate -> Hexadecenoyl-CoA + PPi + AMP  (cytosol)
   Genes: CCY40299.1 or CCY40298.1 or CCY40266.1 or CCY43799.1 or CCY39891.1

81. Lysophospholipase L2 (2-acylglycerophosphoethanolamine, n-C16:1) (rxn08842_c0), EC 3.1.1.5
   2-Acyl-sn-glycero-3-phosphoethanolamine hexadec-9-enoyl + H2O <-> H+ + Glycerophosphoethanolamine + hexadecenoate  (cytosol)
   Genes: CCY43639.1

82. Lysophospholipase L1 (2-acylglycerophosphoethanolamine, n-C14:1) (periplasm) (rxn08805_c0), EC 3.1.1.5
   1-Acyl-sn-glycero-3-phosphoethanolamine tetradec-7-enoyl + H2O <-> H+ + Glycerophosphoethanolamine + tetradecenoate  (cytosol)
   Genes: CCY43639.1

83. fatty-acid--CoA ligase (octadecenoate) (rxn09448_c0)
   ATP + CoA + octadecenoate -> Octadecenoyl-CoA + PPi + AMP  (cytosol)
   Genes: CCY40299.1 or CCY40298.1 or CCY40266.1 or CCY43799.1 or CCY39891.1

84. isohexadecanoyl-phosphatidate cytidylyltransferase (rxn10225_c0), EC 2.7.7.41
   CTP + 1,2-diisohexadecanoyl-sn-glycerol 3-phosphate -> CDP-1,2-diisohexadecanoylglycerol + PPi + H+  (cytosol)
   Genes: CCY40415.1